TRANSPORT, MITOCHONDRIAL in an organism or community that the file does not name (part 2 of 2)
Subsystem of reduced_model_S10 (LewisLabUCSD/iCHO3K), a genome-scale metabolic model of an organism or community that the file does not name. It holds 322 reactions and 81 genes.

161. Malate:thiosulfate antiport, mitochondrial
   thiosulfate [mitochondrion] + (s)-malate(2-) [cytosol] <-> (s)-malate(2-) [mitochondrion] + thiosulfate [cytosol]
   Genes: Slc25a10

162. Isocitrate/malate carrier, mitochondrial
   isocitrate [mitochondrion] + (s)-malate(2-) [cytosol] <-> isocitrate [cytosol] + (s)-malate(2-) [mitochondrion]
   Genes: Slc25a1

163. Mitochondrial Carrier (MC) TCDB:2.A.29.7.2
   succinate [cytosol] + isocitrate [mitochondrion] <-> succinate [mitochondrion] + isocitrate [cytosol]
   Genes: Slc25a1

164. Mitochondrial Carrier (MC) TCDB:2.A.29.7.2
   isocitrate [mitochondrion] + oxalate [cytosol] <-> isocitrate [cytosol] + oxalate [mitochondrion]
   Genes: Slc25a1

165. Mitochondrial Carrier (MC) TCDB:2.A.29.7.2
   H+ [cytosol] + 2-oxoglutarate [mitochondrion] + isocitrate [cytosol] -> H+ [mitochondrion] + 2-oxoglutarate [cytosol] + isocitrate [mitochondrion]
   Genes: Slc25a1

166. Mitochondrial Carrier (MC) TCDB:2.A.29.2.7
   2-oxoglutarate [cytosol] + phosphate [mitochondrion] <-> 2-oxoglutarate [mitochondrion] + phosphate [cytosol]
   Genes: Slc25a10

167. Mitochondrial Carrier (MC) TCDB:2.A.29.7.2
   H+ [cytosol] + 2-oxoglutarate [mitochondrion] + citrate [cytosol] -> H+ [mitochondrion] + 2-oxoglutarate [cytosol] + citrate [mitochondrion]
   Genes: Slc25a1

168. Mitochondrial Carrier (MC) TCDB:2.A.29.2.1
   2-oxoglutarate [mitochondrion] + reduced glutathione [cytosol] <-> 2-oxoglutarate [cytosol] + reduced glutathione [mitochondrion]
   Genes: Slc25a11

169. Mitochondrial Carrier (MC) TCDB:2.A.29.2.7
   reduced glutathione [cytosol] + phosphate [mitochondrion] <-> phosphate [cytosol] + reduced glutathione [mitochondrion]
   Genes: Slc25a10

170. Mitochondrial Carrier (MC) TCDB:2.A.29.7.2
   isocitrate [mitochondrion] + phosphoenolpyruvate [cytosol] <-> isocitrate [cytosol] + phosphoenolpyruvate [mitochondrion]
   Genes: Slc25a1

171. Mitochondrial Carrier (MC) TCDB:2.A.29.7.2
   H+ [cytosol] + succinate [mitochondrion] + isocitrate [cytosol] -> H+ [mitochondrion] + succinate [cytosol] + isocitrate [mitochondrion]
   Genes: Slc25a1

172. Mitochondrial Carrier (MC) TCDB:2.A.29.2.2
   succinate [cytosol] + sulfite [mitochondrion] <-> succinate [mitochondrion] + sulfite [cytosol]
   Genes: Slc25a10

173. Sulfite/malonoate carrier, mitochondrial
   sulfite [mitochondrion] + malonate; propanedioate [cytosol] <-> sulfite [cytosol] + malonate; propanedioate [mitochondrion]
   Genes: Slc25a10

174. Pi/malonoate carrier, mitochondrial
   phosphate [mitochondrion] + malonate; propanedioate [cytosol] <-> phosphate [cytosol] + malonate; propanedioate [mitochondrion]
   Genes: Slc25a10

175. Sulfate/malonoate carrier, mitochondrial
   sulfate [mitochondrion] + malonate; propanedioate [cytosol] <-> sulfate [cytosol] + malonate; propanedioate [mitochondrion]
   Genes: Slc25a10

176. Mitochondrial Carrier (MC) TCDB:2.A.29.7.2
   H+ [cytosol] + succinate [mitochondrion] + citrate [cytosol] -> H+ [mitochondrion] + succinate [cytosol] + citrate [mitochondrion]
   Genes: Slc25a1

177. Mitochondrial Carrier (MC) TCDB:2.A.29.7.2
   H+ [cytosol] + isocitrate [cytosol] + (s)-malate(2-) [mitochondrion] -> H+ [mitochondrion] + isocitrate [mitochondrion] + (s)-malate(2-) [cytosol]
   Genes: Slc25a1

178. Mitochondrial Carrier (MC) TCDB:2.A.29.7.2
   H+ [cytosol] + isocitrate [cytosol] + oxalate [mitochondrion] -> H+ [mitochondrion] + isocitrate [mitochondrion] + oxalate [cytosol]
   Genes: Slc25a1

179. Mitochondrial Carrier (MC) TCDB:2.A.29.2.7
   phosphate [mitochondrion] + oxalate [cytosol] <-> phosphate [cytosol] + oxalate [mitochondrion]
   Genes: Slc25a10

180. Mitochondrial Carrier (MC) TCDB:2.A.29.7.2
   H+ [cytosol] + citrate [cytosol] + oxalate [mitochondrion] -> H+ [mitochondrion] + citrate [mitochondrion] + oxalate [cytosol]
   Genes: Slc25a1

181. Mitochondrial Carrier (MC) TCDB:2.A.29.7.2
   H+ [cytosol] + oxalate [mitochondrion] + cis-aconitate(3-); (1z)-prop-1-ene-1,2,3-tricarboxylat [cytosol] -> H+ [mitochondrion] + oxalate [cytosol] + cis-aconitate(3-); (1z)-prop-1-ene-1,2,3-tricarboxylat [mitochondrion]
   Genes: Slc25a1

182. Mitochondrial Carrier (MC) TCDB:2.A.29.7.2
   H+ [cytosol] + (s)-malate(2-) [mitochondrion] + cis-aconitate(3-); (1z)-prop-1-ene-1,2,3-tricarboxylat [cytosol] -> H+ [mitochondrion] + (s)-malate(2-) [cytosol] + cis-aconitate(3-); (1z)-prop-1-ene-1,2,3-tricarboxylat [mitochondrion]
   Genes: Slc25a1

183. L-glutamine transport via electroneutral transporter
   l-glutamine [cytosol] -> l-glutamine [mitochondrion]

184. L-glutamate reversible transport via proton symport, mitochondrial
   H+ [cytosol] + l-glutamate(1-) [cytosol] <-> H+ [mitochondrion] + l-glutamate(1-) [mitochondrion]
   Genes: Slc25a18 or Slc25a22

185. aspartate-glutamate mitochondrial shuttle
   H+ [cytosol] + l-aspartate(1-) [mitochondrion] + l-glutamate(1-) [cytosol] <-> l-aspartate(1-) [cytosol] + H+ [mitochondrion] + l-glutamate(1-) [mitochondrion]
   Genes: Slc25a12 or Slc25a13

186. cysteinesulfinate-aspartate mitochondrial shuttle
   l-aspartate(1-) [cytosol] + 3-sulfino-l-alanine [mitochondrion] <-> l-aspartate(1-) [mitochondrion] + 3-sulfino-l-alanine [cytosol]
   Genes: Slc25a13 or Slc25a12

187. Glycine betaine transport via diffusion (mitochondria to cytosol)
   glycine betaine [mitochondrion] <-> glycine betaine [cytosol]

188. Transport of Glycolate, Mitochondrial
   glycolate c2h3o3 [mitochondrion] <-> glycolate c2h3o3 [cytosol]

189. glycerol transport
   glycerol [cytosol] <-> glycerol [mitochondrion]

190. guanosine facilated transport in mitochondria
   guanosine [cytosol] <-> guanosine [mitochondrion]
   Genes: LOC100754792

191. GTP diffusion in mitochondrion
   gtp c10h12n5o14p3 [cytosol] <-> gtp c10h12n5o14p3 [mitochondrion]
   Genes: Slc25a36

192. Hydrogen sulfide diffusion between the cytosol and mitochondria
   hydrosulfide [cytosol] -> hydrosulfide [mitochondrion]

193. Transport of 7, 10, 13-Hexadecatrienoic Acid into Cytosol
   H+ [cytosol] + (z,z,z)-7,10,13-hexadecatrienoic acid [mitochondrion] -> H+ [mitochondrion] + (z,z,z)-7,10,13-hexadecatrienoic acid [cytosol]
   Genes: Ucp1

194. 7Alpha-Hydroxycholest-4-En-3-One 12Alpha-Hydroxylase
   (25r)-3alpha,7alpha,12alpha-trihydroxy-5beta-cholestan-26-oyl coenzyme a [cytosol] <-> (25r)-3alpha,7alpha,12alpha-trihydroxy-5beta-cholestan-26-oyl coenzyme a [mitochondrion]
   Genes: LOC100770995

195. Cholate Coenzyme A Ligase
   cholate c [mitochondrion] -> cholate c [cytosol]
   Genes: Slc27a5 or Slc27a2

196. Propanoyl Coenzyme A C-Acyltransferase
   3alpha,7alpha-dihydroxy-5beta-cholestanate [cytosol] <-> 3alpha,7alpha-dihydroxy-5beta-cholestanate [mitochondrion]
   Genes: LOC100754813 or Hadhb or Myo5b or Acaa2

197. HMR 3864
   H+ [cytosol] + l-glutamate(1-) [cytosol] + 3-sulfino-l-alanine [mitochondrion] -> H+ [mitochondrion] + l-glutamate(1-) [mitochondrion] + 3-sulfino-l-alanine [cytosol]
   Genes: Slc25a13 or Slc25a12

198. HMR 4756
   protoporphyrin [cytosol] <-> protoporphyrin [mitochondrion]
   Genes: Abcb6

199. HMR_5420
   iron (fe2+) [cytosol] -> iron (fe2+) [mitochondrion]
   Genes: Slc25a37 or Slc25a28

200. HMR 7757
   H+ [cytosol] + succinyl coenzyme a [cytosol] <-> H+ [mitochondrion] + succinyl-coa [mitochondrion]
   Genes: Dbi

201. HMR 7758
   H+ [cytosol] + choloyl-coa(4-) [cytosol] <-> H+ [mitochondrion] + choloyl-coa(4-) [mitochondrion]
   Genes: Dbi

202. Transport of Trans-Delta-2-Heptadecanoic Acid, Mitochondrial
   H+ [cytosol] + trans-delta-2-heptadecanoic acid [mitochondrion] -> H+ [mitochondrion] + trans-delta-2-heptadecanoic acid [cytosol]
   Genes: Ucp1

203. Uncoupling protein
   H+ [mitochondrial intermembrane space] -> H+ [mitochondrion]
   Genes: Slc25a14 or Ucp3 or Ucp3 or LOC100758980 or Slc25a14 or Ucp1 or Slc25a27

204. Indole 3 acetate mitochondrial transport via diffusion
   indole 3 acetate c10h8no2 [cytosol] <-> indole 3 acetate c10h8no2 [mitochondrion]

205. inosine facilated transport in mitochondria
   inosine [cytosol] <-> inosine [mitochondrion]
   Genes: LOC100754792

206. ITP diffusion in mitochondrion
   itp c10h11n4o14p3 [cytosol] <-> itp(3-) [mitochondrion]
   Genes: Slc25a36

207. L-lactate transport, mitochondrial
   H+ [cytosol] + (s)-lactate [cytosol] <-> H+ [mitochondrion] + (s)-lactate [mitochondrion]
   Genes: Slc16a1

208. Lysine mitochondrial transport via ornithine carrier
   H+ [mitochondrion] + l-lysinium(1+) [cytosol] <-> H+ [cytosol] + l-lysinium(1+) [mitochondrion]
   Genes: Slc25a15

209. transport of NAD into mitochondria
   NAD+ [cytosol] <-> NAD+ [mitochondrion]
   Genes: LOC100754521

210. sodium proton antiporter (H:NA is 1:1)
   H+ [mitochondrion] + sodium [cytosol] <-> H+ [cytosol] + sodium (1+) [mitochondrion]
   Genes: Slc9b2

211. calcium / sodium antiporter (1:3), mitochondrial
   3 sodium [cytosol] + calcium(2+) [mitochondrion] <-> calcium [cytosol] + 3 sodium (1+) [mitochondrion]
   Genes: Slc8a3 or Slc8a1 or Slc8a2

212. AMP, calcium cotransport
   amp c10h12n5o7p [cytosol] + calcium [cytosol] -> amp c10h12n5o7p [mitochondrion] + calcium(2+) [mitochondrion]
   Genes: Slc25a23 or Slc25a24 or Slc25a25

213. Calcium uptake, mitochondrial
   calcium [cytosol] -> calcium(2+) [mitochondrion]
   Genes: (Vdac3 or Vdac1 or Vdac2) and Mcub and Mcu and Micu1 and Micu2

214. Transport of 2-hydroxyglutarate, Mitochondrial
   sodium [cytosol] + 2-hydroxyglutarate [cytosol] <-> sodium (1+) [mitochondrion] + 2-hydroxyglutarate [mitochondrion]

215. phosphatidylcholine flippase
   atp c10h12n5o13p3 [cytosol] + h2o [cytosol] + phosphatidylcholine [mitochondrion] -> H+ [cytosol] + phosphate [cytosol] + adp c10h12n5o10p2 [cytosol] + phosphatidylcholine [cytosol]
   Genes: (Atp8a1 or Atp8a2 or Atp8b1 or Atp8b2 or Atp8b3 or Atp8b4 or Atp9b or Atp10a or Atp10b or Atp11a or Atp11b or Atp11c) and (Tmem30a or Tmem30b)

216. Heme transport to cytosol via ABC system
   atp c10h12n5o13p3 [cytosol] + h2o [cytosol] + protoheme c34h30fen4o4 [mitochondrion] -> H+ [cytosol] + phosphate [cytosol] + adp c10h12n5o10p2 [cytosol] + protoheme c34h30fen4o4 [cytosol]
   Genes: Abcb7

217. Transport of Phenylpyruvate via Proton Symport, Mitochondrial
   H+ [mitochondrion] + phenylpyruvate [mitochondrion] <-> H+ [cytosol] + phenylpyruvate [cytosol]
   Genes: Mpc1 or Mpc2

218. phosphate transporter, mitochondrial
   H+ [cytosol] + phosphate [cytosol] <-> H+ [mitochondrion] + phosphate [mitochondrion]
   Genes: Slc25a3

219. Postulated transport reaction
   9-octadecenoyl-coa; cis-9-octadecenoyl-coa [cytosol] <-> 9-octadecenoyl-coa; cis-9-octadecenoyl-coa [mitochondrion]

220. pregnenolone intracellular transport
   pregnenolone [cytosol] <-> pregnenolone [mitochondrion]

221. phosphatidylserine flippase
   atp c10h12n5o13p3 [cytosol] + h2o [cytosol] + phosphatidylserine [cytosol] -> H+ [cytosol] + phosphate [cytosol] + adp c10h12n5o10p2 [cytosol] + phosphatidylserine [mitochondrion]
   Genes: Atp8a2 or Atp10a or Atp8a1

222. pyruvate mitochondrial transport via proton symport
   H+ [cytosol] + pyruvate [cytosol] <-> pyruvate [mitochondrion] + H+ [mitochondrion]
   Genes: Slc16a1

223. pyruvate transport, mitochondrial
   pyruvate [cytosol] <-> pyruvate [mitochondrion]
   Genes: Mpc1 and Mpc2

224. Sarcosine transport (mitochondrial)
   sarcosine c3h7no2 [cytosol] <-> sarcosine c3h7no2 [mitochondrion]

225. SameRxns016
   octadecenoate (n-c18:1); cis-9-octadecenoate [mitochondrion] <-> octadecenoate (n-c18:1) [extracellular space]

226. SameRxns017
   behenate, docosanoate [mitochondrion] <-> behenate, docosanoate [extracellular space]

227. SameRxns023
   hexacosanoyl-coa (n-c26:0coa) [mitochondrion] <-> hexacosanoyl coa n c260coa c47h82n7o17p3s [cytosol]

228. SameRxns024
   lignocerate; tetracosanoic acid [mitochondrion] <-> lignoceric acid [cytosol]

229. SameRxns026
   nervonyl coa; (z)-tetracos-15-enoyl coa [mitochondrion] <-> nervonyl coenzyme a [cytosol]

230. SameRxns029
   tetracosapentaenoyl coenzyme a, n-3 [mitochondrion] <-> tetracosapentaenoyl coenzyme a, n-3 [cytosol]

231. SameRxns032
   octadecanoate (n-c18:0) [mitochondrion] <-> octadecanoate (n-c18:0) [extracellular space]

232. SameRxns033
   arachidate [mitochondrion] <-> arachidic acid [extracellular space]

233. SameRxns100
   didp; 2'-deoxyinosine-5'-diphosphate(3-) [mitochondrion] <-> didp; 2'-deoxyinosine-5'-diphosphate(3-) [cytosol]

234. SameRxns101
   ditp(4-) [mitochondrion] <-> ditp(4-) [cytosol]

235. SameRxns102
   idp(3-) [mitochondrion] <-> idp c10h11n4o11p2 [cytosol]

236. SameRxns105
   IMP [mitochondrion] <-> imp c10h11n4o8p [extracellular space]

237. Thiocyanate transport via diffusion (mitochondrial)
   thiocyanate [mitochondrion] -> thiocyanate [cytosol]

238. Transport of 7Z, 10Z-Hexadecadienoic Acid into Cytosol
   H+ [cytosol] + 7z,10z-hexadecadienoic acid [mitochondrion] -> H+ [mitochondrion] + 7z,10z-hexadecadienoic acid [cytosol]
   Genes: Ucp1

239. 5,6,7,8-Tetrahydrofolate transport, diffusion, mitochondrial
   5,6,7,8-tetrahydrofolate [cytosol] <-> 5,6,7,8-tetrahydrofolate [mitochondrion]

240. Thiamine monophosphate transport, mitochondrial
   h2o [mitochondrion] + thiamin monophosphate [cytosol] <-> h2o [cytosol] + thiamin monophosphate [mitochondrion]

241. Thiamine diphosphate transport in via anion antiport, mitochondria
   2 h2o [mitochondrion] + thiamine diphosphate [cytosol] -> 2 h2o [cytosol] + thiamine diphosphate [mitochondrion]
   Genes: Slc25a19

242. thymd transport
   thymidine c10h14n2o5 [cytosol] <-> thymidine c10h14n2o5 [mitochondrion]
   Genes: LOC100754792

243. Uridine facilitated transport in mitochondria
   uridine [cytosol] <-> uridine [mitochondrion]
   Genes: LOC100754792

244. UTP diffusion in mitochondrion
   Uridine 5'-triphosphate [cytosol] <-> Uridine 5'-triphosphate [mitochondrion]
   Genes: Slc25a36

245. transport of ubiquinone into mitochondria
   ubiquinone-10 [cytosol] <-> ubiquinone-10 [mitochondrion]

246. Postulated transport reaction
   3-phospho-d-glycerate [mitochondrion] -> 3-phospho-d-glycerate [cytosol]

247. Folate facilitated diffusion, mitochondrial
   folate [cytosol] -> folate [mitochondrion]
   Genes: Slc25a32

248. Facilitated diffusion
   pantetheine [mitochondrion] <-> pantetheine [cytosol]

249. Tyrosine Vesicular transport
   l-tyrosine [cytosol] -> l-tyrosine [mitochondrion]

250. Transport reaction
   l-cysteine [cytosol] -> l-cysteine [mitochondrion]

251. Transport reaction
   H+ [cytosol] + l-phenylalanine [cytosol] -> H+ [mitochondrion] + l-phenylalanine [mitochondrion]

252. Transport of trans-vaccenate, mitochondrial
   trans-vaccenate [peroxisome] <-> trans-vaccenate [mitochondrion]

253. Transport of cervonic acid, mitochondrial
   cervonic acid, c22:6 n-3 [peroxisome] <-> cervonic acid, c22:6 n-3 [mitochondrion]

254. Transport of c8:1fatty acyl-carnitine, mitochondrial
   c8:1fatty acyl-carnitine, derived from c18:4 [peroxisome] <-> c8:1fatty acyl-carnitine, derived from c18:4 [mitochondrion]

255. Transport of 5beta-cholestan-3alpha,7alpha,12alpha,24(s)-tetrol, mitochondrial
   5beta-cholestan-3alpha,7alpha,12alpha,24(s)-tetrol [cytosol] <-> 5beta-cholestan-3alpha,7alpha,12alpha,24(s)-tetrol [mitochondrion]

256. Transport of 5beta-cholestane-3alpha,7alpha,24-triol, mitochondrial
   5beta-cholestane-3alpha,7alpha,24-triol [cytosol] <-> 5beta-cholestane-3alpha,7alpha,24-triol [mitochondrion]

257. Transport of tetrahca, mitochondrial
   tetrahca [cytosol] <-> tetrahca [mitochondrion]

258. Transport of 3,7,24thca, mitochondrial
   3,7,24thca [cytosol] <-> 3,7,24thca [mitochondrion]

259. HMR 8505
   (s)-lactaldehyde [cytosol] <-> (s)-lactaldehyde [mitochondrion]

260. HMR 8510
   (r)-s-lactoylglutathionate(1-) [cytosol] <-> (r)-s-lactoylglutathionate(1-) [mitochondrion]

261. HMR_8562
   indole 3 acetaldehyde c10h9no [cytosol] <-> indole 3 acetaldehyde c10h9no [mitochondrion]

262. Transport of Phosphatidyl Glycerol Phosphate, Mitochondrial
   phosphatidyl glycerol phosphate [mitochondrion] <-> phosphatidyl glycerol phosphate [cytosol]

263. Transport of Phosphatidylglycerol, Endoplasmatic Reticulum
   phosphatidylglycerol(1-) [mitochondrion] <-> phosphatidylglycerol(1-) [cytosol]

264. HMR 0587
   cardiolipin [cytosol] <-> cardiolipin [mitochondrion]

265. dADP transport via dCDP antiport
   dadp c10h12n5o9p2 [cytosol] + dcdp c9h12n3o10p2 [mitochondrion] <-> dadp c10h12n5o9p2 [mitochondrion] + dcdp c9h12n3o10p2 [cytosol]
   Genes: Slc25a19

266. dADP transport via dGDP antiport
   dadp c10h12n5o9p2 [cytosol] + dgdp c10h12n5o10p2 [mitochondrion] <-> dgdp c10h12n5o10p2 [cytosol] + dadp c10h12n5o9p2 [mitochondrion]
   Genes: Slc25a19

267. Transport of dUDP via dADP Antiport
   dadp c10h12n5o9p2 [mitochondrion] + dudp c9h11n2o11p2 [cytosol] -> dadp c10h12n5o9p2 [cytosol] + dudp c9h11n2o11p2 [mitochondrion]
   Genes: Slc25a19

268. dADP transport via ADP antiport
   adp c10h12n5o10p2 [mitochondrion] + dadp c10h12n5o9p2 [cytosol] -> adp c10h12n5o10p2 [cytosol] + dadp c10h12n5o9p2 [mitochondrion]
   Genes: Slc25a19

269. Transport of dTDP via dADP Antiport
   dadp c10h12n5o9p2 [mitochondrion] + dtdp c10h13n2o11p2 [cytosol] -> dadp c10h12n5o9p2 [cytosol] + dtdp c10h13n2o11p2 [mitochondrion]
   Genes: Slc25a19

270. dADP transport via ATP antiport
   atp c10h12n5o13p3 [mitochondrion] + dadp c10h12n5o9p2 [cytosol] -> atp c10h12n5o13p3 [cytosol] + dadp c10h12n5o9p2 [mitochondrion]
   Genes: Slc25a19

271. Transport of dCDP via dADP Antiport
   dadp c10h12n5o9p2 [mitochondrion] + dcdp c9h12n3o10p2 [cytosol] -> dadp c10h12n5o9p2 [cytosol] + dcdp c9h12n3o10p2 [mitochondrion]
   Genes: Slc25a19

272. dADP transport via dUDP antiport
   dadp c10h12n5o9p2 [cytosol] + dudp c9h11n2o11p2 [mitochondrion] <-> dadp c10h12n5o9p2 [mitochondrion] + dudp c9h11n2o11p2 [cytosol]
   Genes: Slc25a19

273. Transport of dGDP via dADP Antiport
   dgdp c10h12n5o10p2 [cytosol] + dadp c10h12n5o9p2 [mitochondrion] -> dadp c10h12n5o9p2 [cytosol] + dgdp c10h12n5o10p2 [mitochondrion]
   Genes: Slc25a19

274. dADP transport via dTDP antiport
   dadp c10h12n5o9p2 [cytosol] + dtdp c10h13n2o11p2 [mitochondrion] <-> dadp c10h12n5o9p2 [mitochondrion] + dtdp c10h13n2o11p2 [cytosol]
   Genes: Slc25a19

275. dUTP transport via dADP antiport
   dadp c10h12n5o9p2 [mitochondrion] + dutp c9h11n2o14p3 [cytosol] -> dadp c10h12n5o9p2 [cytosol] + dutp c9h11n2o14p3 [mitochondrion]
   Genes: Slc25a19

276. dTTP transport via dADP antiport
   dadp c10h12n5o9p2 [mitochondrion] + dttp c10h13n2o14p3 [cytosol] -> dadp c10h12n5o9p2 [cytosol] + dttp c10h13n2o14p3 [mitochondrion]
   Genes: Slc25a19

277. dCTP transport via dADP antiport
   dctp c9h12n3o13p3 [cytosol] + dadp c10h12n5o9p2 [mitochondrion] -> dadp c10h12n5o9p2 [cytosol] + dctp c9h12n3o13p3 [mitochondrion]
   Genes: Slc25a19

278. dGTP transport via dADP antiport
   dgtp c10h12n5o13p3 [cytosol] + dadp c10h12n5o9p2 [mitochondrion] -> dadp c10h12n5o9p2 [cytosol] + dgtp c10h12n5o13p3 [mitochondrion]
   Genes: Slc25a19

279. dATP transport via dADP antiport
   datp c10h12n5o12p3 [cytosol] + dadp c10h12n5o9p2 [mitochondrion] -> dadp c10h12n5o9p2 [cytosol] + datp c10h12n5o12p3 [mitochondrion]
   Genes: Slc25a19

280. dUDP transport via dTDP antiport
   dtdp c10h13n2o11p2 [mitochondrion] + dudp c9h11n2o11p2 [cytosol] <-> dtdp c10h13n2o11p2 [cytosol] + dudp c9h11n2o11p2 [mitochondrion]
   Genes: Slc25a19

281. dTDP transport via ATP antiport
   atp c10h12n5o13p3 [mitochondrion] + dtdp c10h13n2o11p2 [cytosol] -> atp c10h12n5o13p3 [cytosol] + dtdp c10h13n2o11p2 [mitochondrion]
   Genes: Slc25a19

282. dTDP transport via dGTP antiport
   dgdp c10h12n5o10p2 [mitochondrion] + dtdp c10h13n2o11p2 [cytosol] <-> dgdp c10h12n5o10p2 [cytosol] + dtdp c10h13n2o11p2 [mitochondrion]
   Genes: Slc25a19

283. dUDP transport via dGDP antiport
   dgdp c10h12n5o10p2 [mitochondrion] + dudp c9h11n2o11p2 [cytosol] <-> dgdp c10h12n5o10p2 [cytosol] + dudp c9h11n2o11p2 [mitochondrion]
   Genes: Slc25a19

284. dCDP transport via dGDP antiport
   dcdp c9h12n3o10p2 [cytosol] + dgdp c10h12n5o10p2 [mitochondrion] <-> dgdp c10h12n5o10p2 [cytosol] + dcdp c9h12n3o10p2 [mitochondrion]
   Genes: Slc25a19

285. dUDP transport via dCDP antiport
   dcdp c9h12n3o10p2 [mitochondrion] + dudp c9h11n2o11p2 [cytosol] <-> dcdp c9h12n3o10p2 [cytosol] + dudp c9h11n2o11p2 [mitochondrion]
   Genes: Slc25a19

286. dTDP transport via dCDP antiport
   dcdp c9h12n3o10p2 [mitochondrion] + dtdp c10h13n2o11p2 [cytosol] <-> dcdp c9h12n3o10p2 [cytosol] + dtdp c10h13n2o11p2 [mitochondrion]
   Genes: Slc25a19

287. Transport of dCDP via dUDP Antiport
   dcdp c9h12n3o10p2 [cytosol] + dudp c9h11n2o11p2 [mitochondrion] -> dcdp c9h12n3o10p2 [mitochondrion] + dudp c9h11n2o11p2 [cytosol]
   Genes: Slc25a19

288. Transport of dGDP via dCDP Antiport
   dgdp c10h12n5o10p2 [cytosol] + dcdp c9h12n3o10p2 [mitochondrion] -> dcdp c9h12n3o10p2 [cytosol] + dgdp c10h12n5o10p2 [mitochondrion]
   Genes: Slc25a19

289. Transport of dCDP via dTDP Antiport
   dcdp c9h12n3o10p2 [cytosol] + dtdp c10h13n2o11p2 [mitochondrion] -> dcdp c9h12n3o10p2 [mitochondrion] + dtdp c10h13n2o11p2 [cytosol]
   Genes: Slc25a19

290. dATP transport via dCDP antiport
   datp c10h12n5o12p3 [cytosol] + dcdp c9h12n3o10p2 [mitochondrion] -> datp c10h12n5o12p3 [mitochondrion] + dcdp c9h12n3o10p2 [cytosol]
   Genes: Slc25a19

291. dCDP transport via ADP antiport
   adp c10h12n5o10p2 [mitochondrion] + dcdp c9h12n3o10p2 [cytosol] -> adp c10h12n5o10p2 [cytosol] + dcdp c9h12n3o10p2 [mitochondrion]
   Genes: Slc25a19

292. dUTP transport via dCDP antiport
   dcdp c9h12n3o10p2 [mitochondrion] + dutp c9h11n2o14p3 [cytosol] -> dcdp c9h12n3o10p2 [cytosol] + dutp c9h11n2o14p3 [mitochondrion]
   Genes: Slc25a19

293. dCDP transport via ATP antiport
   atp c10h12n5o13p3 [mitochondrion] + dcdp c9h12n3o10p2 [cytosol] -> atp c10h12n5o13p3 [cytosol] + dcdp c9h12n3o10p2 [mitochondrion]
   Genes: Slc25a19

294. dTTP transport via dCDP antiport
   dcdp c9h12n3o10p2 [mitochondrion] + dttp c10h13n2o14p3 [cytosol] -> dcdp c9h12n3o10p2 [cytosol] + dttp c10h13n2o14p3 [mitochondrion]
   Genes: Slc25a19

295. dCTP transport via dCDP antiport
   dctp c9h12n3o13p3 [cytosol] + dcdp c9h12n3o10p2 [mitochondrion] -> dctp c9h12n3o13p3 [mitochondrion] + dcdp c9h12n3o10p2 [cytosol]
   Genes: Slc25a19

296. dGTP transport via dCDP antiport
   dgtp c10h12n5o13p3 [cytosol] + dcdp c9h12n3o10p2 [mitochondrion] -> dgtp c10h12n5o13p3 [mitochondrion] + dcdp c9h12n3o10p2 [cytosol]
   Genes: Slc25a19

297. dTDP transport via ADP antiport
   adp c10h12n5o10p2 [mitochondrion] + dtdp c10h13n2o11p2 [cytosol] -> adp c10h12n5o10p2 [cytosol] + dtdp c10h13n2o11p2 [mitochondrion]
   Genes: Slc25a19

298. Transport of dGDP via dTDP Antiport
   dgdp c10h12n5o10p2 [cytosol] + dtdp c10h13n2o11p2 [mitochondrion] -> dgdp c10h12n5o10p2 [mitochondrion] + dtdp c10h13n2o11p2 [cytosol]
   Genes: Slc25a19

299. dUTP transport via dGDP antiport
   dgdp c10h12n5o10p2 [mitochondrion] + dutp c9h11n2o14p3 [cytosol] -> dgdp c10h12n5o10p2 [cytosol] + dutp c9h11n2o14p3 [mitochondrion]
   Genes: Slc25a19

300. dGDP transport via ATP antiport
   atp c10h12n5o13p3 [mitochondrion] + dgdp c10h12n5o10p2 [cytosol] -> atp c10h12n5o13p3 [cytosol] + dgdp c10h12n5o10p2 [mitochondrion]
   Genes: Slc25a19

301. dTTP transport via dGDP antiport
   dgdp c10h12n5o10p2 [mitochondrion] + dttp c10h13n2o14p3 [cytosol] -> dgdp c10h12n5o10p2 [cytosol] + dttp c10h13n2o14p3 [mitochondrion]
   Genes: Slc25a19

302. Transport of dGDP via dUDP Antiport
   dgdp c10h12n5o10p2 [cytosol] + dudp c9h11n2o11p2 [mitochondrion] -> dgdp c10h12n5o10p2 [mitochondrion] + dudp c9h11n2o11p2 [cytosol]
   Genes: Slc25a19

303. dCTP transport via dGDP antiport
   dctp c9h12n3o13p3 [cytosol] + dgdp c10h12n5o10p2 [mitochondrion] -> dgdp c10h12n5o10p2 [cytosol] + dctp c9h12n3o13p3 [mitochondrion]
   Genes: Slc25a19

304. Mitochondrial Carrier (MC) TCDB:2.A.29.16.1
   adp c10h12n5o10p2 [mitochondrion] + dgdp c10h12n5o10p2 [cytosol] -> adp c10h12n5o10p2 [cytosol] + dgdp c10h12n5o10p2 [mitochondrion]
   Genes: Slc25a19

305. dGTP transport via dGDP antiport
   dgtp c10h12n5o13p3 [cytosol] + dgdp c10h12n5o10p2 [mitochondrion] -> dgdp c10h12n5o10p2 [cytosol] + dgtp c10h12n5o13p3 [mitochondrion]
   Genes: Slc25a19

306. dATP transport via dGDP antiport
   datp c10h12n5o12p3 [cytosol] + dgdp c10h12n5o10p2 [mitochondrion] -> dgdp c10h12n5o10p2 [cytosol] + datp c10h12n5o12p3 [mitochondrion]
   Genes: Slc25a19

307. dUDP transport via ADP antiport
   adp c10h12n5o10p2 [mitochondrion] + dudp c9h11n2o11p2 [cytosol] -> adp c10h12n5o10p2 [cytosol] + dudp c9h11n2o11p2 [mitochondrion]
   Genes: Slc25a19

308. Transport of dTDP via dUDP Antiport
   dtdp c10h13n2o11p2 [cytosol] + dudp c9h11n2o11p2 [mitochondrion] -> dtdp c10h13n2o11p2 [mitochondrion] + dudp c9h11n2o11p2 [cytosol]
   Genes: Slc25a19

309. dUTP transport via dTDP antiport
   dtdp c10h13n2o11p2 [mitochondrion] + dutp c9h11n2o14p3 [cytosol] -> dtdp c10h13n2o11p2 [cytosol] + dutp c9h11n2o14p3 [mitochondrion]
   Genes: Slc25a19

310. dTTP transport via dTDP antiport
   dtdp c10h13n2o11p2 [mitochondrion] + dttp c10h13n2o14p3 [cytosol] -> dtdp c10h13n2o11p2 [cytosol] + dttp c10h13n2o14p3 [mitochondrion]
   Genes: Slc25a19

311. dATP transport via dTDP antiport
   datp c10h12n5o12p3 [cytosol] + dtdp c10h13n2o11p2 [mitochondrion] -> datp c10h12n5o12p3 [mitochondrion] + dtdp c10h13n2o11p2 [cytosol]
   Genes: Slc25a19

312. dGTP transport via dTDP antiport
   dgtp c10h12n5o13p3 [cytosol] + dtdp c10h13n2o11p2 [mitochondrion] -> dgtp c10h12n5o13p3 [mitochondrion] + dtdp c10h13n2o11p2 [cytosol]
   Genes: Slc25a19

313. dUDP transport via ATP antiport
   atp c10h12n5o13p3 [mitochondrion] + dudp c9h11n2o11p2 [cytosol] -> atp c10h12n5o13p3 [cytosol] + dudp c9h11n2o11p2 [mitochondrion]
   Genes: Slc25a19

314. dUTP transport via dUDP antiport
   dudp c9h11n2o11p2 [mitochondrion] + dutp c9h11n2o14p3 [cytosol] -> dudp c9h11n2o11p2 [cytosol] + dutp c9h11n2o14p3 [mitochondrion]
   Genes: Slc25a19

315. dTTP transport via dUDP antiport
   dudp c9h11n2o11p2 [mitochondrion] + dttp c10h13n2o14p3 [cytosol] -> dudp c9h11n2o11p2 [cytosol] + dttp c10h13n2o14p3 [mitochondrion]
   Genes: Slc25a19

316. dATP transport via dUDP antiport
   datp c10h12n5o12p3 [cytosol] + dudp c9h11n2o11p2 [mitochondrion] -> datp c10h12n5o12p3 [mitochondrion] + dudp c9h11n2o11p2 [cytosol]
   Genes: Slc25a19

317. dCTP transport via dUDP antiport
   dctp c9h12n3o13p3 [cytosol] + dudp c9h11n2o11p2 [mitochondrion] -> dctp c9h12n3o13p3 [mitochondrion] + dudp c9h11n2o11p2 [cytosol]
   Genes: Slc25a19

318. dGTP transport via dUDP antiport
   dgtp c10h12n5o13p3 [cytosol] + dudp c9h11n2o11p2 [mitochondrion] -> dgtp c10h12n5o13p3 [mitochondrion] + dudp c9h11n2o11p2 [cytosol]
   Genes: Slc25a19

319. HMR_2116
   H+ [cytosol] + calciol; (+)-vitamin d3 [cytosol] <-> H+ [mitochondrion] + calciol; (+)-vitamin d3 [mitochondrion]
   Genes: Fosl1

320. Vitamin D3 transport from mitochondria
   calciol; (+)-vitamin d3 [mitochondrion] <-> calciol; (+)-vitamin d3 [cytosol]
   Genes: Fosl1

321. TCDB:2.A.1.13.5 TCDB:2.A.1.13.1
   H+ [cytosol] + 2-oxobutanoate [cytosol] -> H+ [mitochondrion] + 2-oxobutanoate [mitochondrion]
   Genes: Slc16a7 or Slc16a1

322. TCDB:2.A.1.13.5 TCDB:2.A.1.13.1
   H+ [cytosol] + 2-oxobutanoate [mitochondrion] -> H+ [mitochondrion] + 2-oxobutanoate [cytosol]
   Genes: Slc16a7 or Slc16a1